# Carbon fixation pathways in prokaryotes - Brucella abortus BER
KEGG pathway babs00720
Organism: Brucella abortus BER (Prokaryotes > Bacteria > Alphaproteobacteria > Brucella)
Genes are placed on KEGG's reference pathway by orthology. The organism may not use every step.
Class: Metabolism > Energy metabolism

Carbon fixation is an important pathway for autotrophs living in various environments. Plants and cyanobacteria fix CO2 as organic compounds using solar energy mainly by the reductive pentose phosphate cycle (also called Calvin cycle, Calvin-Benson cycle, or Calvin-Benson-Bassham cycle). There are, at least, five additional carbon fixation pathways known to exist in autotrophic bacteria and archaea, which differ in reducing compounds, energy source, and oxygen sensitivity of enzymes. (i) The reductive citric acid cycle (Arnon-Buchanan cycle) is found in microaerophiles and anaerobes, such as green sulfur bacteria. In one complete turn of this cycle, four molecules of CO2 are fixed by the enzymes that are sensitive to oxygen, resulting in the production of one molecule of oxaloacetate, which is itself an intermediate of the cycle. (ii) The reductive acetyl-CoA pathway (Wood-Ljungdahl pathway) is found in strictly anaerobic bacteria and archaea (Proteobacteria, Planctomycetes, Spirochaetes, and Euryarchaeota), some of which are methane-forming. A bifunctional enzyme, carbon monoxide dehydrogenase/acetyl-CoA synthase, catalyzes the reactions from CO2 to CO and from CO2 to a methyl group, and then to generate acetyl-CoA. (iii) The 3-hydroxypropionate bicycle is found in some green non-sulphur bacteria of the family Chloroflexaceae. In one complete turn of this bicycle, three molecules of bicarbonate are converted into one molecule of pyruvate. In addition, this bicycle provides the secondary benefit of useful intermediates for biosynthesis: acetyl-CoA, glyoxylate, and succinyl-CoA. (iv) The hydroxypropionate-hydroxybutyrate cycle is found in aerobic Crenarchaeota, Acidianus, Metallosphaera, and Sulfolobales. Some of the intermediates and the carboxylation reactions are the same as in the 3-hydroxypropionate bicycle. One complete turn of this cycle generates two molecules of acetyl-CoA, one of which is reutilized in the the cycle and the other is removed for cell material biosynthesis. (v) The dicarboxylate-hydroxybutyrate cycle was named after its intermediates: succinate (a kind of dicarboxylate) and hydroxybutyrate. This cycle has been found only in Ignicoccus hospitals, a strictly anaerobic hyperthermophilic archaea. Recent genome study suggests that this cycle may exist in Desulfurococcales (to which Ignicoccus belongs) and Thermoproteales (a taxon close to the origin of archaea). The first half of the cycle, from acetyl-CoA to succinate-CoA, corresponds to the reductive citric acid cycle and the latter half of the cycle, from succinate-CoA to two molecules of acetyl-CoA, corresponds to the hydroxypropionate-hydroxybutyrate cycle.

## Reductive citrate cycle (Arnon-Buchanan cycle) (module M00173, partly present)
(1) Acetyl-CoA => Pyruvate. Reaction R01196 or R10866. No gene is listed for this step.
(2) Pyruvate => Phosphoenolpyruvate. ATP + Pyruvate + Orthophosphate <=> AMP + Phosphoenolpyruvate + Diphosphate (R00206, EC 2.7.9.1). Catalysed by pyruvate, orthophosphate dikinase: ppdK (DK51_940).
(3) Phosphoenolpyruvate => Oxaloacetate. Reaction R00345. No gene is listed for this step.
  Alternative to steps 2-3: Pyruvate => Oxaloacetate. ATP + Pyruvate + HCO3- <=> ADP + Orthophosphate + Oxaloacetate (R00344, EC 6.4.1.1). Catalysed by pyruvate carboxylase: pyc (DK51_1825).
(4) Oxaloacetate => (S)-Malate. (S)-Malate + NAD+ <=> Oxaloacetate + NADH + H+ (R00342, EC 1.1.1.37). Catalysed by malate dehydrogenase: mdh (DK51_1689).
(5) (S)-Malate <=> Fumarate. (S)-Malate <=> Fumarate + H2O (R01082, EC 4.2.1.2). Catalysed by fumarate hydratase, class I: DK51_510; fumarate hydratase, class II: fumC (DK51_2439).
(6) Fumarate <=> Succinate. Quinone + Succinate <=> Hydroquinone + Fumarate (R02164, EC 1.3.5.1). Catalysed by succinate dehydrogenase flavoprotein subunit: sdhA (DK51_1713); succinate dehydrogenase iron-sulfur subunit: DK51_1714; succinate dehydrogenase cytochrome b subunit: sdhC (DK51_1711); succinate dehydrogenase membrane anchor subunit: sdhD (DK51_1712).
(7) Succinate => Succinyl-CoA. ATP + Succinate + CoA <=> ADP + Orthophosphate + Succinyl-CoA (R00405, EC 6.2.1.5). Catalysed by succinyl-CoA synthetase alpha subunit: sucD (DK51_1691); succinyl-CoA synthetase beta subunit: sucC (DK51_1690).
(8) Succinyl-CoA => 2-Oxoglutarate. Reaction R01197. No gene is listed for this step.
(9) 2-Oxoglutarate => Isocitrate. Isocitrate + NADP+ <=> 2-Oxoglutarate + CO2 + NADPH + H+ (R00267, EC 1.1.1.42). Catalysed by isocitrate dehydrogenase: DK51_276.
(10) Isocitrate => cis-Aconitate. Isocitrate <=> cis-Aconitate + H2O (R01900, EC 4.2.1.3). Catalysed by aconitate hydratase A / 2-methylisocitrate dehydratase: acnA (DK51_1357).
(11) cis-Aconitate => Citrate. Citrate <=> cis-Aconitate + H2O (R01325, EC 4.2.1.3). Catalysed by aconitate hydratase A / 2-methylisocitrate dehydratase: acnA.
(12) Citrate => (3S)-Citryl-CoA. Reaction R01322. No gene is listed for this step.
(13) (3S)-Citryl-CoA => Oxaloacetate + Acetyl-CoA. Reaction R00354. No gene is listed for this step.

## Further reactions
  Acetyl-CoA => Malonyl-CoA. ATP + Acetyl-CoA + HCO3- <=> ADP + Orthophosphate + Malonyl-CoA (R00742, EC 6.4.1.2). Catalysed by acetyl-CoA carboxylase, biotin carboxylase subunit: accC (DK51_558); acetyl-CoA carboxylase carboxyl transferase subunit alpha: accA (DK51_1593); acetyl-CoA carboxylase carboxyl transferase subunit beta: accD (DK51_1518); acetyl-CoA carboxylase biotin carboxyl carrier protein: accB (DK51_557).
  (S)-Methylmalonyl-CoA => (R)-Methylmalonyl-CoA. (R)-Methylmalonyl-CoA <=> (S)-Methylmalonyl-CoA (R02765, EC 5.1.99.1). Catalysed by methylmalonyl-CoA/ethylmalonyl-CoA epimerase: mce (DK51_639).
  (R)-Methylmalonyl-CoA <=> Succinyl-CoA (R00833, EC 5.4.99.2). Catalysed by methylmalonyl-CoA mutase: DK51_284.
  3-Methylfumaryl-CoA => (3S)-Citramalyl-CoA. 3-Methylfumaryl-CoA + H2O <=> (3S)-Citramalyl-CoA (R09282, EC 4.2.1.153). Catalysed by 3-methylfumaryl-CoA hydratase: DK51_2462.
  Acetoacetyl-CoA => Acetyl-CoA. 2 Acetyl-CoA <=> CoA + Acetoacetyl-CoA (R00238, EC 2.3.1.9). Catalysed by acetyl-CoA C-acetyltransferase: phbA (DK51_1833), DK51_2236, DK51_3015.
  10-Formyltetrahydrofolate => 5,10-Methenyltetrahydrofolate. 5,10-Methenyltetrahydrofolate + H2O <=> 10-Formyltetrahydrofolate + H+ (R01655, EC 3.5.4.9). Catalysed by methylenetetrahydrofolate dehydrogenase (NADP+) / methenyltetrahydrofolate cyclohydrolase: DK51_3029.
  5,10-Methenyltetrahydrofolate => 5,10-Methylenetetrahydrofolate. 5,10-Methylenetetrahydrofolate + NADP+ <=> 5,10-Methenyltetrahydrofolate + NADPH (R01220, EC 1.5.1.5). Catalysed by methylenetetrahydrofolate dehydrogenase (NADP+) / methenyltetrahydrofolate cyclohydrolase: DK51_3029.
  5,10-Methylenetetrahydrofolate => 5-Methyltetrahydrofolate. 5-Methyltetrahydrofolate + NAD+ <=> 5,10-Methylenetetrahydrofolate + NADH + H+ (R07168, EC 1.5.1.54). Catalysed by methylenetetrahydrofolate reductase (NADH): metF (DK51_43).
  Acetyl phosphate <=> Acetate. ATP + Acetate <=> ADP + Acetyl phosphate (R00315, EC 2.7.2.1). Catalysed by acetate kinase: ackA (DK51_2279).
  Acetate => Acetyl-CoA. ATP + Acetate + CoA <=> AMP + Diphosphate + Acetyl-CoA (R00235, EC 6.2.1.1). Catalysed by acetyl-CoA synthetase: acs (DK51_1799), DK51_2234.
